Metabolic pathways - Metapseudomonas furukawaii (part 9 of 11)
KEGG pathway pfuw01100
Organism: Metapseudomonas furukawaii (Prokaryotes > Bacteria > other Gammaproteobacteria > Metapseudomonas)
Derived from the reference map by orthology, which does not show that the pathway is active here.

[Further reactions]
dAMP <=> Deoxyadenosine. dAMP + H2O <=> Deoxyadenosine + Orthophosphate (R02088, EC 3.1.3.5, 3.1.3.89). Catalysed by 5'-nucleotidase: KF707C_30870; 5'/3'-nucleotidase: KF707C_11650, KF707C_45050; 5'-nucleotidase: KF707C_44700.
Methanesulfonic acid <=> Sulfite. Methanesulfonic acid + Reduced FMN + Oxygen <=> FMN + Sulfite + H2O + Formaldehyde (R10206, EC 1.14.14.34, 1.14.14.5). Catalysed by FMN reductase: KF707C_32760; alkanesulfonate monooxygenase: KF707C_32740.
Methanethiol <=> Dimethyl sulfide. S-Adenosyl-L-methionine + Methanethiol <=> S-Adenosyl-L-homocysteine + Dimethyl sulfide (R11546, EC 2.1.1.334). Catalysed by methanethiol S-methyltransferase: KF707C_33770.
L-Methionine <=> L-Methionine S-oxide. L-Methionine + Thioredoxin disulfide + H2O <=> L-Methionine S-oxide + Thioredoxin (R02025, EC 1.8.4.14). Catalysed by L-methionine (R)-S-oxide reductase: KF707C_23630.
Cob(I)yrinate a,c diamide <=> Adenosyl cobyrinate a,c diamide. Cob(I)yrinate a,c diamide + ATP <=> Adenosyl cobyrinate a,c diamide + Triphosphate (R05220, EC 2.5.1.17). Catalysed by cob(I)alamin adenosyltransferase: KF707C_10170; cob(I)alamin adenosyltransferase: KF707C_38860.
1-(5'-Phosphoribosyl)-5-amino-4-imidazolecarboxamide <=> 5-Amino-4-imidazolecarboxyamide. 1-(5'-Phosphoribosyl)-5-amino-4-imidazolecarboxamide + Diphosphate <=> 5-Amino-4-imidazolecarboxyamide + 5-Phospho-alpha-D-ribose 1-diphosphate (R04378, EC 2.4.2.7). Catalysed by adenine phosphoribosyltransferase: KF707C_18550.
Hypoxanthine <=> Adenine. Adenine + H2O <=> Hypoxanthine + Ammonia (R01244, EC 3.5.4.2). Catalysed by adenine deaminase: KF707C_50310.
IMP <=> Hypoxanthine. IMP + Diphosphate <=> Hypoxanthine + 5-Phospho-alpha-D-ribose 1-diphosphate (R01132, EC 2.4.2.8). Catalysed by hypoxanthine phosphoribosyltransferase: KF707C_47780.
Dimethylallyl diphosphate <=> tRNA containing 6-isopentenyladenosine. Dimethylallyl diphosphate + tRNA adenine <=> Diphosphate + tRNA containing 6-isopentenyladenosine (R01122, EC 2.5.1.75). Catalysed by tRNA dimethylallyltransferase: KF707C_52000.
3-Methyl-2-oxobutanoic acid <=> L-Valine. L-Valine + Pyruvate <=> 3-Methyl-2-oxobutanoic acid + L-Alanine (R01215, EC 2.6.1.66). Catalysed by alanine-synthesizing transaminase: KF707C_23560.
3-Methyl-2-oxobutanoic acid <=> L-Valine. L-Valine + H2O + NAD+ <=> 3-Methyl-2-oxobutanoic acid + Ammonia + NADH + H+ (R01434, EC 1.4.1.9). Catalysed by leucine dehydrogenase: KF707C_13910, KF707C_47090.
3-Methyl-2-oxobutanoic acid <=> [Dihydrolipoyllysine-residue (2-methylpropanoyl)transferase] S-(2-methylpropanoyl)dihydrolipoyllysine. 3-Methyl-2-oxobutanoic acid + Enzyme N6-(lipoyl)lysine <=> [Dihydrolipoyllysine-residue (2-methylpropanoyl)transferase] S-(2-methylpropanoyl)dihydrolipoyllysine + CO2 (R01701, EC 1.2.4.4). Catalysed by 2-oxoisovalerate dehydrogenase E1 component subunit alpha: KF707C_47080; 2-oxoisovalerate dehydrogenase E1 component subunit beta: KF707C_47070.
2-Oxobutanoate <=> 2-(alpha-Hydroxypropyl)thiamine diphosphate. 2-Oxobutanoate + Thiamin diphosphate <=> 2-(alpha-Hydroxypropyl)thiamine diphosphate + CO2 (R10996, EC 1.2.4.4). Catalysed by 2-oxoisovalerate dehydrogenase E1 component subunit alpha: KF707C_47080; 2-oxoisovalerate dehydrogenase E1 component subunit beta: KF707C_47070.
2-(alpha-Hydroxypropyl)thiamine diphosphate <=> Enzyme N6-(S-propyldihydrolipoyl)lysine. 2-(alpha-Hydroxypropyl)thiamine diphosphate + Enzyme N6-(lipoyl)lysine <=> Enzyme N6-(S-propyldihydrolipoyl)lysine + Thiamin diphosphate (R10997, EC 1.2.4.4). Catalysed by 2-oxoisovalerate dehydrogenase E1 component subunit alpha: KF707C_47080; 2-oxoisovalerate dehydrogenase E1 component subunit beta: KF707C_47070.
(S)-3-Methyl-2-oxopentanoic acid <=> L-Isoleucine. L-Isoleucine + NAD+ + H2O <=> (S)-3-Methyl-2-oxopentanoic acid + Ammonia + NADH + H+ (R02196, EC 1.4.1.9). Catalysed by leucine dehydrogenase: KF707C_13910, KF707C_47090.
(S)-3-Methyl-2-oxopentanoic acid <=> [Dihydrolipoyllysine-residue (2-methylpropanoyl)transferase] S-(2-methylbutanoyl)dihydrolipoyllysine. (S)-3-Methyl-2-oxopentanoic acid + Enzyme N6-(lipoyl)lysine <=> [Dihydrolipoyllysine-residue (2-methylpropanoyl)transferase] S-(2-methylbutanoyl)dihydrolipoyllysine + CO2 (R04225, EC 1.2.4.4). Catalysed by 2-oxoisovalerate dehydrogenase E1 component subunit alpha: KF707C_47080; 2-oxoisovalerate dehydrogenase E1 component subunit beta: KF707C_47070.
(S)-2-Methylbutanoyl-CoA <=> [Dihydrolipoyllysine-residue (2-methylpropanoyl)transferase] S-(2-methylbutanoyl)dihydrolipoyllysine. (S)-2-Methylbutanoyl-CoA + Enzyme N6-(dihydrolipoyl)lysine <=> CoA + [Dihydrolipoyllysine-residue (2-methylpropanoyl)transferase] S-(2-methylbutanoyl)dihydrolipoyllysine (R03174, EC 2.3.1.168). Catalysed by 2-oxoisovalerate dehydrogenase E2 component (dihydrolipoyl transacylase): KF707C_47060.
D-Fructose 1-phosphate <=> Glycerone phosphate. D-Fructose 1-phosphate <=> Glycerone phosphate + D-Glyceraldehyde (R02568, EC 4.1.2.13). Catalysed by fructose-bisphosphate aldolase, class II: KF707C_3380.
D-Fructose 1-phosphate <=> D-Fructose 1,6-bisphosphate. ATP + D-Fructose 1-phosphate <=> ADP + D-Fructose 1,6-bisphosphate (R13203, EC 2.7.1.56). Catalysed by 1-phosphofructokinase: KF707C_31820.
D-Fructose <=> D-Fructose 1-phosphate. Protein N(pi)-phospho-L-histidine + D-Fructose <=> Protein histidine + D-Fructose 1-phosphate (R03232, EC 2.7.1.202). Catalysed by fructose PTS system EIIBC or EIIC component: KF707C_31810.
alpha-D-Glucose <=> beta-D-Glucose (R01602, EC 5.1.3.3). Catalysed by aldose 1-epimerase: KF707C_5840.
beta-D-Glucose <=> beta-D-Glucose 6-phosphate. ATP + beta-D-Glucose <=> ADP + beta-D-Glucose 6-phosphate (R01600, EC 2.7.1.2). Catalysed by glucokinase: KF707C_41860.
CTP <=> CMP. CTP + H2O <=> CMP + Diphosphate (R00515, EC 3.6.1.9). Catalysed by nucleoside triphosphate diphosphatase: KF707C_44170.
CMP <=> Cytosine. CMP + H2O <=> Cytosine + D-Ribose 5-phosphate (R00510, EC 3.2.2.10). Catalysed by pyrimidine/purine-5'-nucleotide nucleosidase: KF707C_43190.
CMP <=> Cytidine. CMP + H2O <=> Cytidine + Orthophosphate (R00511, EC 3.1.3.5). Catalysed by 5'-nucleotidase: KF707C_30870; 5'/3'-nucleotidase: KF707C_11650, KF707C_45050.
Uracil <=> Cytosine. Cytosine + H2O <=> Uracil + Ammonia (R00974, EC 3.5.4.1). Catalysed by cytosine/creatinine deaminase: KF707C_46010.
Cytidine <=> Cytosine. Cytidine + Orthophosphate <=> Cytosine + alpha-D-Ribose 1-phosphate (R02296, EC 2.4.2.2). Catalysed by purine/pyrimidine-nucleoside phosphorylase: KF707C_34110.
CDP <=> CMP. ATP + CMP <=> ADP + CDP (R00512, EC 2.7.4.25). Catalysed by CMP/dCMP kinase: KF707C_39250.
dCTP <=> dUTP. dCTP + H2O <=> dUTP + Ammonia (R02325, EC 3.5.4.13). Catalysed by dCTP deaminase: KF707C_16810.
dUDP <=> dUMP. ATP + dUMP <=> ADP + dUDP (R02098, EC 2.7.4.9). Catalysed by dTMP kinase: KF707C_19050.
L-Serine <=> D-Serine (R00589, EC 5.1.1.10). Catalysed by amino-acid racemase: KF707C_52750.
L-Serine <=> Dehydroalanine. L-Serine <=> Dehydroalanine + H2O (R00590, EC 4.3.1.17). Catalysed by L-serine dehydratase: KF707C_29040, KF707C_3600.
L-Serine <=> L-Cysteine. L-Serine + Hydrogen sulfide <=> L-Cysteine + H2O (R00891, EC 4.2.1.22). Catalysed by cystathionine beta-synthase: KF707C_2720.
L-Serine <=> 5,10-Methylenetetrahydromethanopterin. L-Serine + 5,6,7,8-Tetrahydromethanopterin <=> 5,10-Methylenetetrahydromethanopterin + Glycine + H2O (R09099, EC 2.1.2.1). Catalysed by glycine hydroxymethyltransferase: KF707C_4050, KF707C_8260.
D-Glycerate <=> 2-Hydroxy-3-oxopropanoate. D-Glycerate + NAD+ <=> 2-Hydroxy-3-oxopropanoate + NADH + H+ (R01745, EC 1.1.1.60). Catalysed by 2-hydroxy-3-oxopropionate reductase: KF707C_18450.
D-Glycerate <=> 2-Hydroxy-3-oxopropanoate. D-Glycerate + NADP+ <=> 2-Hydroxy-3-oxopropanoate + NADPH + H+ (R01747, EC 1.1.1.60). Catalysed by 2-hydroxy-3-oxopropionate reductase: KF707C_18450.
Chitin <=> N-Acetyl-D-glucosamine. Chitin + H2O <=> N-Acetyl-D-glucosamine + Chitin (R01206, EC 3.2.1.14). Catalysed by chitinase: KF707C_10770.
N-Acetyl-D-glucosamine <=> N-Acetyl-alpha-D-glucosamine 1-phosphate. N-Acetyl-D-glucosamine + ATP <=> N-Acetyl-alpha-D-glucosamine 1-phosphate + ADP (R08968, EC 2.7.1.162, 2.7.1.-). Catalysed by N-acetylmuramate 1-kinase: KF707C_5070.
Chitin <=> Chitobiose. Chitin + H2O <=> Chitobiose + Chitin (R02334, EC 3.2.1.14). Catalysed by chitinase: KF707C_10770.
Chitobiose <=> N-Acetyl-D-glucosamine. Chitobiose + H2O <=> 2 N-Acetyl-D-glucosamine (R00022, EC 3.2.1.52). Catalysed by beta-N-acetylhexosaminidase: KF707C_34420.
Uroporphyrinogen I <=> Coproporphyrinogen I. Uroporphyrinogen I <=> Coproporphyrinogen I + 4 CO2 (R04972, EC 4.1.1.37). Catalysed by uroporphyrinogen decarboxylase: KF707C_52810.
Protoporphyrin <=> Magnesium protoporphyrin. ATP + Protoporphyrin + Magnesium cation + H2O <=> ADP + Orthophosphate + Magnesium protoporphyrin + 2 H+ (R03877, EC 6.6.1.1). Catalysed by magnesium chelatase subunit I: KF707C_6190.
Heme <=> Heme O. Heme + H2O + trans,trans-Farnesyl diphosphate <=> Heme O + Diphosphate (R07411, EC 2.5.1.141). Catalysed by heme o synthase: KF707C_570.
Heme O <=> Heme A. Heme O + H2O + 2 Acceptor <=> Heme A + 2 Reduced acceptor (R07412, EC 1.17.99.9). Catalysed by heme a synthase: KF707C_560.
Hydroxyproline <=> L-1-Pyrroline-3-hydroxy-5-carboxylate. Hydroxyproline + NAD+ <=> L-1-Pyrroline-3-hydroxy-5-carboxylate + NADH + H+ (R03291, EC 1.5.1.2). Catalysed by pyrroline-5-carboxylate reductase: KF707C_2620.
Hydroxyproline <=> L-1-Pyrroline-3-hydroxy-5-carboxylate. Hydroxyproline + NADP+ <=> L-1-Pyrroline-3-hydroxy-5-carboxylate + NADPH + H+ (R03293, EC 1.5.1.2). Catalysed by pyrroline-5-carboxylate reductase: KF707C_2620.
alpha-D-Ribose 1-phosphate <=> D-Ribose 5-phosphate (R01057, EC 5.4.2.2). Catalysed by phosphomannomutase / phosphoglucomutase: KF707C_55690.
UMP <=> UTP. UTP + H2O <=> UMP + Diphosphate (R00662, EC 3.6.1.9). Catalysed by nucleoside triphosphate diphosphatase: KF707C_44170.
UMP <=> Uridine. UMP + H2O <=> Uridine + Orthophosphate (R00963, EC 3.1.3.5). Catalysed by 5'-nucleotidase: KF707C_30870; 5'/3'-nucleotidase: KF707C_11650, KF707C_45050.
UMP <=> Uracil. UMP + Diphosphate <=> Uracil + 5-Phospho-alpha-D-ribose 1-diphosphate (R00966, EC 2.4.2.9). Catalysed by uracil phosphoribosyltransferase: KF707C_47800; pyrimidine operon attenuation protein / uracil phosphoribosyltransferase: KF707C_3010.
UMP <=> Uracil. UMP + H2O <=> Uracil + D-Ribose 5-phosphate (R12955, EC 3.2.2.10). Catalysed by pyrimidine/purine-5'-nucleotide nucleosidase: KF707C_43190.
Riboflavin <=> FMN. FMN + H2O <=> Riboflavin + Orthophosphate (R00548, EC 3.1.3.102, 3.1.3.2). Catalysed by acid phosphatase (class A): KF707C_10850; FMN hydrolase / 5-amino-6-(5-phospho-D-ribitylamino)uracil phosphatase: KF707C_55100.
Thiamin diphosphate <=> Thiamin monophosphate. Thiamin diphosphate + H2O <=> Thiamin monophosphate + Orthophosphate (R00615, EC 3.6.1.-). Catalysed by ribosome biogenesis GTPase / thiamine phosphate phosphatase: KF707C_52070.
Thiamin diphosphate <=> Thiamin triphosphate. Thiamin diphosphate + ADP <=> Thiamin triphosphate + AMP (R11319, EC 2.7.4.3). Catalysed by adenylate kinase: KF707C_45660.
Inositol 1-phosphate <=> myo-Inositol. Inositol 1-phosphate + H2O <=> myo-Inositol + Orthophosphate (R01185, EC 3.1.3.25). Catalysed by myo-inositol-1(or 4)-monophosphatase: KF707C_10550.
Menaquinone <=> Menaquinol. Menaquinone + H+ + NADH <=> Menaquinol + NAD+ (R02964, EC 1.6.5.2). Catalysed by NAD(P)H dehydrogenase (quinone): KF707C_17630, KF707C_42980; NAD(P)H dehydrogenase (quinone): KF707C_24100, KF707C_44010.
4-Hydroxybenzaldehyde <=> 4-Cresol. 4-Cresol + 4 Oxidized azurin + H2O <=> 4-Hydroxybenzaldehyde + 4 Reduced azurin + 4 H+ (R02675, EC 1.17.9.1). Catalysed by 4-cresol dehydrogenase (hydroxylating) flavoprotein subunit: KF707C_49570.
4-Hydroxybenzoate <=> 3,4-Dihydroxybenzoate. 4-Hydroxybenzoate + Oxygen + NADPH + H+ <=> 3,4-Dihydroxybenzoate + NADP+ + H2O (R01298, EC 1.14.13.2). Catalysed by p-hydroxybenzoate 3-monooxygenase: KF707C_49500.
2-Polyprenyl-6-methoxyphenol <=> 2-Polyprenyl-6-methoxy-1,4-benzoquinone. 2-Polyprenyl-6-methoxyphenol + Oxygen <=> 2-Polyprenyl-6-methoxy-1,4-benzoquinone + H2O (R08773, EC 1.14.13.-). Catalysed by 2-octaprenyl-6-methoxyphenol hydroxylase: KF707C_54590.
2-Polyprenyl-6-methoxy-1,4-benzoquinone <=> 2-Polyprenyl-3-methyl-6-methoxy-1,4-benzoquinone. 2-Polyprenyl-6-methoxy-1,4-benzoquinone + S-Adenosyl-L-methionine <=> 2-Polyprenyl-3-methyl-6-methoxy-1,4-benzoquinone + S-Adenosyl-L-homocysteine (R08774). Catalysed by demethylmenaquinone methyltransferase / 2-methoxy-6-polyprenyl-1,4-benzoquinol methylase: KF707C_53130.
2-Polyprenyl-3-methyl-6-methoxy-1,4-benzoquinone <=> 2-Polyprenyl-3-methyl-5-hydroxy-6-methoxy-1,4-benzoquinone. 2-Polyprenyl-3-methyl-6-methoxy-1,4-benzoquinone + Reduced acceptor + Oxygen <=> 2-Polyprenyl-3-methyl-5-hydroxy-6-methoxy-1,4-benzoquinone + Acceptor + H2O (R08775, EC 1.14.13.-). Catalysed by 3-demethoxyubiquinol 3-hydroxylase: KF707C_5270.
Links Ubiquinol and Ubiquinone. 2 Ubiquinol + Oxygen + 4 H+ <=> 2 Ubiquinone + 2 H2O + 4 H+ (R11325, EC 7.1.1.7). Catalysed by cytochrome bd ubiquinol oxidase subunit I: KF707C_8100; cytochrome bd ubiquinol oxidase subunit II: KF707C_8110.
meso-2,6-Diaminoheptanedioate <=> UDP-N-acetylmuramoyl-L-alanyl-gamma-D-glutamyl-meso-2,6-diaminopimelate. ATP + UDP-N-acetylmuramoyl-L-alanyl-D-glutamate + meso-2,6-Diaminoheptanedioate <=> ADP + Orthophosphate + UDP-N-acetylmuramoyl-L-alanyl-gamma-D-glutamyl-meso-2,6-diaminopimelate (R02788, EC 6.3.2.13). Catalysed by UDP-N-acetylmuramoyl-L-alanyl-D-glutamate--2,6-diaminopimelate ligase: KF707C_9990.
UDP-N-acetylmuramoyl-L-alanyl-gamma-D-glutamyl-meso-2,6-diaminopimelate <=> UDP-N-acetylmuramoyl-L-alanyl-D-glutamyl-6-carboxy-L-lysyl-D-alanyl-D-alanine. ATP + UDP-N-acetylmuramoyl-L-alanyl-gamma-D-glutamyl-meso-2,6-diaminopimelate + D-Alanyl-D-alanine <=> ADP + Orthophosphate + UDP-N-acetylmuramoyl-L-alanyl-D-glutamyl-6-carboxy-L-lysyl-D-alanyl-D-alanine (R04617, EC 6.3.2.10). Catalysed by UDP-N-acetylmuramoyl-tripeptide--D-alanyl-D-alanine ligase: KF707C_10000.
UDP-N-acetylmuramoyl-L-alanyl-D-glutamyl-6-carboxy-L-lysyl-D-alanyl-D-alanine <=> Undecaprenyl-diphospho-N-acetylmuramoyl-L-alanyl-D-glutamyl-meso-2,6-diaminopimeloyl-D-alanyl-D-alanine. UDP-N-acetylmuramoyl-L-alanyl-D-glutamyl-6-carboxy-L-lysyl-D-alanyl-D-alanine + di-trans,poly-cis-Undecaprenyl phosphate <=> UMP + Undecaprenyl-diphospho-N-acetylmuramoyl-L-alanyl-D-glutamyl-meso-2,6-diaminopimeloyl-D-alanyl-D-alanine (R05630, EC 2.7.8.13). Catalysed by phospho-N-acetylmuramoyl-pentapeptide-transferase: KF707C_10010.
Undecaprenyl-diphospho-N-acetylmuramoyl-L-alanyl-D-glutamyl-meso-2,6-diaminopimeloyl-D-alanyl-D-alanine <=> Undecaprenyl-diphospho-N-acetylmuramoyl-(N-acetylglucosamine)-L-alanyl-D-glutamyl-meso-2,6-diaminopimeloyl-D-alanyl-D-alanine. Undecaprenyl-diphospho-N-acetylmuramoyl-L-alanyl-D-glutamyl-meso-2,6-diaminopimeloyl-D-alanyl-D-alanine + UDP-N-acetyl-alpha-D-glucosamine <=> Undecaprenyl-diphospho-N-acetylmuramoyl-(N-acetylglucosamine)-L-alanyl-D-glutamyl-meso-2,6-diaminopimeloyl-D-alanyl-D-alanine + UDP (R05032, EC 2.4.1.227). Catalysed by UDP-N-acetylglucosamine--N-acetylmuramyl-(pentapeptide) pyrophosphoryl-undecaprenol N-acetylglucosamine transferase: KF707C_10040.
UDP-glucose <=> D-Glucose 1-phosphate. UDP-glucose + H2O <=> UMP + D-Glucose 1-phosphate (R00287, EC 3.6.1.9). Catalysed by nucleoside triphosphate diphosphatase: KF707C_44170.
Cellobiose <=> D-Glucose. Cellobiose + H2O <=> 2 D-Glucose (R00306, EC 3.2.1.21). Catalysed by beta-glucosidase: KF707C_23690.
Cellodextrin <=> Cellobiose. Cellodextrin + (n-2) H2O <=> (n-2) D-Glucose + Cellobiose (R02887, EC 3.2.1.21). Catalysed by beta-glucosidase: KF707C_23690.
beta-D-Glucoside <=> D-Glucose. beta-D-Glucoside + H2O <=> D-Glucose + ROH (R03527, EC 3.2.1.21). Catalysed by beta-glucosidase: KF707C_23690.
D-Glucuronolactone <=> D-Glucarate. D-Glucuronolactone + NAD+ + 2 H2O <=> D-Glucarate + NADH + H+ (R02957, EC 1.2.1.3). Catalysed by aldehyde dehydrogenase (NAD+): KF707C_25940, KF707C_29960.
D-Glucarate <=> 5-Dehydro-4-deoxy-D-glucarate. D-Glucarate <=> 5-Dehydro-4-deoxy-D-glucarate + H2O (R02752, EC 4.2.1.40). Catalysed by glucarate dehydratase: KF707C_31440.
5-Dehydro-4-deoxy-D-glucarate <=> 2,5-Dioxopentanoate. 5-Dehydro-4-deoxy-D-glucarate <=> 2,5-Dioxopentanoate + H2O + CO2 (R02279, EC 4.2.1.41). Catalysed by 5-dehydro-4-deoxyglucarate dehydratase: KF707C_5930.
2,5-Dioxopentanoate <=> 2-Oxoglutarate. 2,5-Dioxopentanoate + NAD+ + H2O <=> 2-Oxoglutarate + NADH + H+ (R11768, EC 1.2.1.-). Catalysed by alpha-ketoglutaric semialdehyde dehydrogenase: KF707C_20870, KF707C_5940.
D-Glucarate <=> 2-Dehydro-3-deoxy-D-glucarate. D-Glucarate <=> 2-Dehydro-3-deoxy-D-glucarate + H2O (R08056, EC 4.2.1.40). Catalysed by glucarate dehydratase: KF707C_31440.
L-Lyxonate <=> 2-Dehydro-3-deoxy-L-arabinonate. L-Lyxonate <=> 2-Dehydro-3-deoxy-L-arabinonate + H2O (R12761, EC 4.2.1.176). Catalysed by L-lyxonate dehydratase: KF707C_35940.
L-Arabinonate <=> 2-Dehydro-3-deoxy-L-arabinonate. L-Arabinonate <=> 2-Dehydro-3-deoxy-L-arabinonate + H2O (R02522, EC 4.2.1.25). Catalysed by L-arabonate dehydrase: KF707C_32130.
O-Succinyl-L-homoserine <=> 2-Oxobutanoate. O-Succinyl-L-homoserine + H2O <=> 2-Oxobutanoate + Succinate + Ammonia (R00999, EC 2.5.1.48). Catalysed by cystathionine gamma-synthase: KF707C_40740.
O-Succinyl-L-homoserine <=> L-Homocysteine. O-Succinyl-L-homoserine + Hydrogen sulfide <=> L-Homocysteine + Succinate (R01288, EC 2.5.1.48, 2.5.1.-). Catalysed by cystathionine gamma-synthase: KF707C_40740; O-succinylhomoserine sulfhydrylase: KF707C_35480.
Toluate <=> cis-1,2-Dihydroxy-4-methylcyclohexa-3,5-diene-1-carboxylate. Toluate + Oxygen + NADPH + H+ <=> cis-1,2-Dihydroxy-4-methylcyclohexa-3,5-diene-1-carboxylate + NADP+ (R05291, EC 1.14.12.-). Catalysed by benzoate/toluate 1,2-dioxygenase subunit alpha: bzaA1, KF707C_28470; benzoate/toluate 1,2-dioxygenase subunit beta: bzaA2, KF707C_28460; benzoate/toluate 1,2-dioxygenase reductase component: bzaA3, KF707C_28450.
cis-1,2-Dihydroxy-4-methylcyclohexa-3,5-diene-1-carboxylate <=> 4-Methylcatechol. cis-1,2-Dihydroxy-4-methylcyclohexa-3,5-diene-1-carboxylate + NADP+ <=> 4-Methylcatechol + CO2 + NADPH + H+ (R05293, EC 1.3.1.67). Catalysed by dihydroxycyclohexadiene carboxylate dehydrogenase: bzaB, KF707C_28440.
Indole-3-acetaldehyde <=> Indole-3-acetate. Indole-3-acetaldehyde + NAD+ + H2O <=> Indole-3-acetate + NADH + H+ (R02678, EC 1.2.1.3). Catalysed by aldehyde dehydrogenase (NAD+): KF707C_25940, KF707C_29960.
(Indol-3-yl)acetamide <=> Indole-3-acetate. (Indol-3-yl)acetamide + H2O <=> Indole-3-acetate + Ammonia (R03096, EC 3.5.1.4). Catalysed by amidase: KF707C_29800, KF707C_41610, KF707C_46640, KF707C_4760.
4-Hydroxybenzoyl-CoA <=> 4-Hydroxybenzoate. 4-Hydroxybenzoyl-CoA + H2O <=> 4-Hydroxybenzoate + CoA (R01301, EC 3.1.2.23). Catalysed by 4-hydroxybenzoyl-CoA thioesterase: KF707C_43800.
3-Oxoadipate <=> 2-Maleylacetate. 3-Oxoadipate + NAD+ <=> 2-Maleylacetate + NADH + H+ (R02988, EC 1.3.1.32). Catalysed by maleylacetate reductase: KF707C_25950.
3-Oxoadipate <=> 2-Maleylacetate. 3-Oxoadipate + NADP+ <=> 2-Maleylacetate + NADPH + H+ (R02989, EC 1.3.1.32). Catalysed by maleylacetate reductase: KF707C_25950.
3,4-Dihydroxyphenylacetaldehyde <=> 3,4-Dihydroxyphenylacetate. 3,4-Dihydroxyphenylacetaldehyde + NAD+ + H2O <=> 3,4-Dihydroxyphenylacetate + NADH + H+ (R03300, EC 1.2.1.39). Catalysed by phenylacetaldehyde dehydrogenase: KF707C_25110, KF707C_30350, KF707C_31870.
L-Formylkynurenine <=> Formylanthranilate. L-Formylkynurenine + H2O <=> Formylanthranilate + L-Alanine (R03936, EC 3.7.1.3). Catalysed by kynureninase: KF707C_18750.
Formylanthranilate <=> Anthranilate. Formylanthranilate + H2O <=> Formate + Anthranilate (R00988, EC 3.5.1.9). Catalysed by arylformamidase: KF707C_18740.
Anthranilate <=> L-Kynurenine. L-Kynurenine + H2O <=> Anthranilate + L-Alanine (R00987, EC 3.7.1.3). Catalysed by kynureninase: KF707C_18750.
3-Hydroxyanthranilate <=> Cinnavalininate. 2 3-Hydroxyanthranilate + 4 Oxygen <=> Cinnavalininate + 2 Superoxide + 2 Hydrogen peroxide + 2 H+ (R02670, EC 1.11.1.21, 1.11.1.6). Catalysed by catalase: KF707C_26100; catalase-peroxidase: KF707C_5800.
Nicotinate D-ribonucleotide <=> Deamino-NAD+. Deamino-NAD+ + H2O <=> AMP + Nicotinate D-ribonucleotide (R03004, EC 3.6.1.22, 3.6.1.9). Catalysed by NAD+ diphosphatase: KF707C_20310; nucleoside triphosphate diphosphatase: KF707C_44170.
Nicotinate D-ribonucleotide <=> Nicotinate D-ribonucleoside. Nicotinate D-ribonucleotide + H2O <=> Nicotinate D-ribonucleoside + Orthophosphate (R03346, EC 3.1.3.5). Catalysed by 5'-nucleotidase: KF707C_30870; 5'/3'-nucleotidase: KF707C_11650, KF707C_45050.
NAD+ <=> NADP+. ATP + NAD+ <=> ADP + NADP+ (R00104, EC 2.7.1.23). Catalysed by NAD+ kinase: KF707C_35270.
NAD+ <=> NADP+. NADPH + NAD+ <=> NADP+ + NADH (R00112, EC 1.6.1.1). Catalysed by NAD(P) transhydrogenase: KF707C_34270.
NAD+ <=> Nicotinamide. NAD+ + Histone N6-acetyl-L-lysine + H2O <=> Nicotinamide + Histone-L-lysine + O-Acetyl-ADP-ribose + H+ (R10633, EC 2.3.1.286). Catalysed by NAD-dependent protein deacetylase/lipoamidase: KF707C_38920.
NAD+ <=> Nicotinamide. NAD+ + Protein N6-acetyl-L-lysine + H2O <=> Nicotinamide + Protein lysine + O-Acetyl-ADP-ribose + H+ (R10634, EC 2.3.1.286). Catalysed by NAD-dependent protein deacetylase/lipoamidase: KF707C_38920.
NAD+ <=> NADP+. NADPH + NAD+ + H+ <=> NADP+ + NADH + H+ (R13176, EC 7.1.1.1). Catalysed by proton-translocating NAD(P)+ transhydrogenase subunit alpha: KF707C_1040, KF707C_1050; proton-translocating NAD(P)+ transhydrogenase subunit beta: KF707C_1030.
dGDP <=> dGTP. dGTP + Pyruvate <=> dGDP + Phosphoenolpyruvate (R01858, EC 2.7.1.40). Catalysed by pyruvate kinase: KF707C_18420, KF707C_46400.
dGDP <=> dGMP. ATP + dGMP <=> ADP + dGDP (R02090, EC 2.7.4.8). Catalysed by guanylate kinase: KF707C_55780.
dCDP <=> dCMP. ATP + dCMP <=> ADP + dCDP (R01665, EC 2.7.4.25). Catalysed by CMP/dCMP kinase: KF707C_39250.
4-Methyl-2-oxopentanoate <=> L-Leucine. L-Leucine + H2O + NAD+ <=> 4-Methyl-2-oxopentanoate + Ammonia + NADH + H+ (R01088, EC 1.4.1.9). Catalysed by leucine dehydrogenase: KF707C_13910, KF707C_47090.
Links Enzyme N6-(lipoyl)lysine + 4-Methyl-2-oxopentanoate and [Dihydrolipoyllysine-residue (2-methylpropanoyl)transferase] S-(3-methylbutanoyl)dihydrolipoyllysine. 4-Methyl-2-oxopentanoate + Enzyme N6-(lipoyl)lysine <=> [Dihydrolipoyllysine-residue (2-methylpropanoyl)transferase] S-(3-methylbutanoyl)dihydrolipoyllysine + CO2 (R01702, EC 1.2.4.4). Catalysed by 2-oxoisovalerate dehydrogenase E1 component subunit alpha: KF707C_47080; 2-oxoisovalerate dehydrogenase E1 component subunit beta: KF707C_47070.
GDP-mannose <=> GDP-D-mannuronate. GDP-mannose + H2O + 2 NAD+ <=> GDP-D-mannuronate + 2 NADH + 2 H+ (R00880, EC 1.1.1.132). Catalysed by GDP-mannose 6-dehydrogenase: KF707C_11170.
GDP-D-mannuronate <=> (beta-D-Mannuronate)n. GDP-D-mannuronate + (beta-D-Mannuronate)n <=> (beta-D-Mannuronate)n + GDP (R08692, EC 2.4.1.33). Catalysed by mannuronan synthase: KF707C_11160; mannuronan synthase: KF707C_11150.
(beta-D-Mannuronate)n <=> (Alginate)n (R08693, EC 5.1.3.37). Catalysed by mannuronan 5-epimerase: KF707C_11120.
(Alginate)n <=> Oligouronide with 4-deoxy-alpha-L-erythro-hex-4-enopyranuronosyl group (R03706, EC 4.2.2.3). Catalysed by poly(beta-D-mannuronate) lyase: KF707C_11100.
L-Alanine <=> Pyruvate. L-Alanine + NAD+ + H2O <=> Pyruvate + Ammonia + NADH + H+ (R00396, EC 1.4.1.1). Catalysed by alanine dehydrogenase: KF707C_26150.
L-Alanine <=> D-Alanine (R00401, EC 5.1.1.1). Catalysed by alanine racemase: KF707C_51830, KF707C_55540.
(1R,6S)-1,6-Dihydroxycyclohexa-2,4-diene-1-carboxylate <=> Benzoate. Benzoate + NADPH + H+ + Oxygen <=> (1R,6S)-1,6-Dihydroxycyclohexa-2,4-diene-1-carboxylate + NADP+ (R05622, EC 1.14.12.10). Catalysed by benzoate/toluate 1,2-dioxygenase subunit alpha: bzaA1, KF707C_28470; benzoate/toluate 1,2-dioxygenase subunit beta: bzaA2, KF707C_28460; benzoate/toluate 1,2-dioxygenase reductase component: bzaA3, KF707C_28450.
2,3-Dihydroxytoluene <=> 2-Hydroxy-6-keto-2,4-heptadienoate. 2,3-Dihydroxytoluene + Oxygen <=> 2-Hydroxy-6-keto-2,4-heptadienoate (R04089, EC 1.13.11.2). Catalysed by catechol 2,3-dioxygenase: bzaC, salC; catechol 2,3-dioxygenase: KF707C_20880.
Formate <=> CO2. Formate + NAD+ <=> H+ + CO2 + NADH (R00519, EC 1.17.1.9). Catalysed by formate dehydrogenase major subunit: KF707C_3720, KF707C_50930, KF707C_50940, KF707C_50950; formate dehydrogenase iron-sulfur subunit: KF707C_3710, KF707C_50920; formate dehydrogenase subunit delta: KF707C_3730; formate dehydrogenase subunit gamma: KF707C_3700, KF707C_50910.
L-Citrulline <=> L-Arginine. L-Arginine + H2O <=> L-Citrulline + Ammonia (R00552, EC 3.5.3.6). Catalysed by arginine deiminase: KF707C_54050.
4-Guanidinobutanamide <=> 4-Guanidinobutanoate. 4-Guanidinobutanamide + H2O <=> 4-Guanidinobutanoate + Ammonia (R03180, EC 3.5.1.4). Catalysed by amidase: KF707C_29800, KF707C_41610, KF707C_46640, KF707C_4760.
4-Guanidinobutanoate <=> 4-Aminobutanoate. 4-Guanidinobutanoate + H2O <=> 4-Aminobutanoate + Urea (R01990, EC 3.5.3.7). Catalysed by guanidinobutyrase: KF707C_36720.
L-Arginine <=> D-Arginine (R00567, EC 5.1.1.10). Catalysed by amino-acid racemase: KF707C_52750.
5-Guanidino-2-oxopentanoate <=> 4-Guanidinobutanal. 5-Guanidino-2-oxopentanoate <=> 4-Guanidinobutanal + CO2 (R03178, EC 4.1.1.75). Catalysed by 5-guanidino-2-oxopentanoate decarboxylase: KF707C_17620.
4-Guanidinobutanal <=> 4-Guanidinobutanoate. 4-Guanidinobutanal + NAD+ + H2O <=> 4-Guanidinobutanoate + NADH + H+ (R03177, EC 1.2.1.54). Catalysed by 4-guanidinobutyraldehyde dehydrogenase / NAD-dependent aldehyde dehydrogenase: KF707C_14160, KF707C_55600.
L-Arginine <=> 5-Guanidino-2-oxopentanoate. L-Arginine + Pyruvate <=> 5-Guanidino-2-oxopentanoate + L-Alanine (R08197, EC 2.6.1.84). Catalysed by arginine:pyruvate transaminase: KF707C_9000.
Indole <=> L-Tryptophan. L-Serine + Indole <=> L-Tryptophan + H2O (R00674, EC 4.2.1.20). Catalysed by tryptophan synthase alpha chain: KF707C_290; tryptophan synthase beta chain: KF707C_300.
3-Dehydroshikimate <=> Shikimate. Shikimate + NAD+ <=> 3-Dehydroshikimate + NADH + H+ (R06847, EC 1.1.1.24). Catalysed by quinate/shikimate dehydrogenase (NAD+): KF707C_28210.
Pyridoxal phosphate <=> Pyridoxamine phosphate. Pyridoxamine phosphate + H2O + Oxygen <=> Pyridoxal phosphate + Ammonia + Hydrogen peroxide (R00277, EC 1.4.3.5). Catalysed by pyridoxamine 5'-phosphate oxidase: KF707C_17000.
D-Gluconic acid <=> 6-Phospho-D-gluconate. ATP + D-Gluconic acid <=> ADP + 6-Phospho-D-gluconate (R01737, EC 2.7.1.12). Catalysed by gluconokinase: KF707C_20740, KF707C_32090.
O-Phospho-L-serine <=> L-Cysteine. O-Phospho-L-serine + Hydrogen sulfide <=> L-Cysteine + Orthophosphate (R07274, EC 2.5.1.47). Catalysed by cysteine synthase: KF707C_36920, KF707C_45960.
Tryptamine <=> Indole-3-acetaldehyde. Tryptamine + H2O + Oxygen <=> Indole-3-acetaldehyde + Ammonia + Hydrogen peroxide (R02173, EC 1.4.3.4). Catalysed by monoamine oxidase: KF707C_3160, KF707C_38200, KF707C_38430.
Androstenedione <=> Androsta-1,4-diene-3,17-dione. Androstenedione + Acceptor <=> Androsta-1,4-diene-3,17-dione + Reduced acceptor (R09884, EC 1.3.99.4). Catalysed by 3-oxosteroid 1-dehydrogenase: KF707C_11690.
